Fatty acid activation in an organism or community that the file does not name
Subsystem of EcuniculiGBM1 (maureencarey/paradigm), a genome-scale metabolic model of an organism or community that the file does not name. It holds 7 reactions and 2 genes.
The model file names no subsystems; reactions are grouped by the subsystem or pathway that their identifiers have in BiGG, VMH, KEGG or MetaCyc, so a group may be only a fragment of its pathway.

reaction | equation | compartment | EC | gene rule | PMID
FACOAL180: Fatty acid  CoA ligase  octadecanoate | ATP + Coenzyme A + Octadecanoate (n-C18:0) => AMP + Diphosphate + Stearoyl-CoA (n-C18:0CoA) | cytoplasm | 6.2.1.3 | ECU10_0910-t26_1-p1 | -
FACOAL1821: Linoleic acid:CoA ligase (AMP-forming) | ATP + Coenzyme A + Linoleic acid (all cis C18:2) n-6 => AMP + Linoleic coenzyme A + Diphosphate | cytoplasm | 6.2.1.3 | ECU10_0890-t26_1-p1 or ECU10_0910-t26_1-p1 | -
FACOAL161: Fatty acid  CoA ligase  hexadecenoate | ATP + Coenzyme A + Hexadecenoate (n-C16:1) => AMP + Hexadecenoyl-CoA (n-C16:1CoA) + Diphosphate | cytoplasm | - | ECU10_0910-t26_1-p1 | -
FACOAL1831: Gamma-Linolenic acid:CoA ligase (AMP-forming) | ATP + Coenzyme A + Gamma-linolenic acid => AMP + Gamma-linolenoyl-CoA + Diphosphate | cytoplasm | - | ECU10_0890-t26_1-p1 or ECU10_0910-t26_1-p1 | -
FACOAL160: Fatty acid  CoA ligase  hexadecanoate | ATP + Coenzyme A + Hexadecanoate (n-C16:0) => AMP + Palmitoyl-CoA (n-C16:0CoA) + Diphosphate | cytoplasm | 6.2.1.3 | ECU10_0890-t26_1-p1 or ECU10_0910-t26_1-p1 | -
FACOAL181: Fatty acid  CoA ligase  octadecenoate | ATP + Coenzyme A + Octadecenoate (n-C18:1) => AMP + Octadecenoyl-CoA (n-C18:1CoA) + Diphosphate | cytoplasm | - | ECU10_0910-t26_1-p1 | -
FACOAL1832: Alpha-Linolenic acid:CoA ligase (AMP-forming) | ATP + Coenzyme A + Alpha-Linolenic acid, C18:3, n-3 => AMP + Alpha-Linolenoyl-CoA + Diphosphate | cytoplasm | 6.2.1.3 | ECU10_0890-t26_1-p1 or ECU10_0910-t26_1-p1 | -

Genes: ECU10_0910-t26_1-p1, ECU10_0890-t26_1-p1